SRR9205718.asm1 (Gibbons-Lab/2021_microbiome_course_data): TCA cycle
Organism: an organism or community that the file does not name
5 reactions and 10 genes.
The model file names no subsystems; reactions are grouped by the subsystem or pathway that their identifiers have in BiGG, VMH, KEGG or MetaCyc, so a group may be only a fragment of its pathway.

1. FRD5, EC 1.3.99.1
   Fumarate + Menaquinol 6 => Menaquinone 6 + Succinate  (cytosol)
   MetaNetX MNXR99640

2. 2-oxoglutarate synthase (rev), EC 1.2.7.3
   2-Oxoglutarate + Coenzyme A + Oxidized ferredoxin => H+ + CO2 + Reduced ferredoxin + Succinyl-CoA  (cytosol)
   Genes: k141_16_326 and k141_16_327
   MetaNetX MNXR102196

3. Pyruvate carboxylase, EC 6.4.1.1
   ATP + Bicarbonate + Pyruvate => ADP + H+ + Oxaloacetate + Phosphate  (cytosol)
   Genes: k141_16_172 or k141_170_7 or k141_170_8 or k141_174_40 or k141_41_103 or (k141_170_8 and k141_174_40)
   Rhea 20844, 20845; KEGG R00344; MetaNetX MNXR102391

4. Pyruvate dehydrogenase (dihydrolipoamide dehydrogenase) reversible, EC 1.8.1.4
   Dihydrolipoamide + Nicotinamide adenine dinucleotide => H+ + Lipoamide + Nicotinamide adenine dinucleotide - reduced  (cytosol)
   Genes: k141_157_97 or k141_23_29 or k141_24_57
   Rhea 33059, 33060; KEGG R01698; MetaNetX MNXR100066

5. Oxoglutarate dehydrogenase (lipoamide), EC 1.2.4.2
   2-Oxoglutarate + H+ + Lipoamide <=> CO2 + S Succinyldihydrolipoamide  (cytosol)
   MetaNetX MNXR95657